One subsystem of SRR22360825_bin.2 (ParkinsonLab/Chicken_microbiome), a genome-scale metabolic model of an organism or community that the file does not name: 30 reactions and 5 genes.

reaction | equation | compartment | EC | gene rule | PMID
ATP:pyruvate 2-O-phosphotransferase | H+ + ADP + Phosphoenolpyruvate => ATP + Pyruvate | cytosol | 2.7.1.40 | k141_84500_4_1401 | -
(S)-Lactate:NAD+ oxidoreductase | NAD + L-Lactate <=> H+ + Pyruvate + NADH | cytosol | 1.1.1.27 | k141_93440_557_1486 | -
(R)-Lactate:NAD+ oxidoreductase | NAD + D-Lactate <=> H+ + Pyruvate + NADH | cytosol | 1.1.1.28 | k141_19720_2005_1052 | -
GTP:pyruvate 2-O-phosphotransferase | H+ + Phosphoenolpyruvate + GDP => Pyruvate + GTP | cytosol | 2.7.1.40 | k141_84500_4_1401 | -
CTP:pyruvate 2-O-phosphotransferase | H+ + Phosphoenolpyruvate + CDP => Pyruvate + CTP | cytosol | 2.7.1.40 | k141_84500_4_1401 | -
UTP:pyruvate 2-O-phosphotransferase | H+ + UDP + Phosphoenolpyruvate => Pyruvate + UTP | cytosol | 2.7.1.40 | k141_84500_4_1401 | -
ITP:pyruvate 2-O-phosphotransferase | H+ + Phosphoenolpyruvate + IDP => Pyruvate + ITP | cytosol | 2.7.1.40 | k141_84500_4_1401 | -
Ethanol:NAD+ oxidoreductase | NAD + Ethanol <=> H+ + NADH + Acetaldehyde | cytosol | 1.1.1.1 | k141_117097_522_1652 | -
Glycerol:NAD+ oxidoreductase | NAD + Glycerol <=> H+ + NADH + D-Glyceraldehyde | cytosol | 1.1.1.1 | k141_117097_522_1652 | -
dATP:pyruvate 2-O-phosphotransferase | H+ + Phosphoenolpyruvate + dADP => Pyruvate + dATP | cytosol | 2.7.1.40 | k141_84500_4_1401 | -
D-Ribulose-5-phosphate 3-epimerase | D-Ribulose5-phosphate <=> D-Xylulose5-phosphate | cytosol | 5.1.3.1 | k141_131506_2140_1490 | -
dGTP:pyruvate 2-O-phosphotransferase | H+ + Phosphoenolpyruvate + dGDP => Pyruvate + dGTP | cytosol | 2.7.1.40 | k141_84500_4_1401 | -
Retinol:NAD+ oxidoreductase | NAD + Retinol <=> H+ + NADH + Retinal | cytosol | 1.1.1.1 | k141_117097_522_1652 | -
NTP:pyruvate O2-phosphotransferase | H+ + Phosphoenolpyruvate + NDP => Pyruvate + NTP | cytosol | 2.7.1.40 | k141_84500_4_1401 | -
Propane-1,3-diol:NAD+ 1-oxidoreductase | H+ + NADH + Propanal <=> NAD + Optal | cytosol | 1.1.1.202 | k141_117097_522_1652 | -
Phenylethylalcohol:NAD+ oxidoreductase | NAD + 2-phenylethanol <=> H+ + NADH + alpha-Tolualdehyde | cytosol | 1.1.1.1 | k141_117097_522_1652 | -
3-Mercaptolactate:NAD+ oxidoreductase | NAD + 3-Mercaptolactate <=> H+ + NADH + Mercaptopyruvate | cytosol | 1.1.1.27 | k141_93440_557_1486 | -
4-Hydroxyphenylethanol:NAD+ oxidoreductase | NAD + Tyrosol <=> H+ + NADH + 4-Hydroxyphenylacetaldehyde | cytosol | 1.1.1.1 | k141_117097_522_1652 | -
rxn03282 | NAD + 5beta-Cholestane-3alpha,7alpha,26-triol <=> H+ + NADH + 3alpha,7alpha-Dihydroxy-5beta-cholestan-26-al | cytosol | 1.1.1.1 | k141_117097_522_1652 | -
3,4-Dihydroxyphenylethyleneglycol:NAD+ oxidoreductase | NAD + 3,4-Dihydroxyphenylethyleneglycol <=> H+ + NADH + 3,4-Dihydroxymandelaldehyde | cytosol | 1.1.1.1 | k141_117097_522_1652 | -
3-Methylbutanol:NAD(P) oxidoreductase | NAD + Isoamyl alcohol <=> H+ + NADH + 3-Methylbutanal | cytosol | 1.1.1.1 | k141_117097_522_1652 | -
1-hydroxymethylnaphthalene:NAD+ oxidoreductase | NAD + 1-Naphthalenemethanol <=> H+ + NADH + 1-Naphthaldehyde | cytosol | 1.1.1.1 | k141_117097_522_1652 | -
(2-naphthyl)methanol:NAD+ oxidoreductase | NAD + (2-Naphthyl)methanol <=> H+ + NADH + 2-Naphthaldehyde | cytosol | 1.1.1.1 | k141_117097_522_1652 | -
Trichloroethanol:NAD+ oxidoreductase | H+ + NADH + Chloral hydrate => H2O + NAD + Trichloroethanol | cytosol | 1.1.1.1 | k141_117097_522_1652 | -
alcophosphamide:NAD+ oxidoreductase | H+ + NADH + Aldophosphamide <=> NAD + Alcophosphamide | cytosol | 1.1.1.1 | k141_117097_522_1652 | -
2-phenyl-1,3-propanediol monocarbamate:NAD+ oxidoreductase | NAD + 2-Phenyl-1,3-propanediol monocarbamate <=> H+ + NADH + 3-Carbamoyl-2-phenylpropionaldehyde | cytosol | 1.1.1.1 | k141_117097_522_1652 | -
4-hydroxy-5-phenyltetrahydro-1,3-oxazin-2-one:NAD+ oxidoreductase | NAD + 4-Hydroxy-5-phenyltetrahydro-1,3-oxazin-2-one <=> H+ + NADH + 5-Phenyl-1,3-oxazinane-2,4-dione | cytosol | 1.1.1.1 | k141_117097_522_1652 | -
trans-3-Chloro-2-propene-1-ol:NAD+ oxidoreductase | NAD + trans-3-Chloro-2-propene-1-ol <=> H+ + NADH + 3-Chloroallyl aldehyde | cytosol | 1.1.1.1 | k141_117097_522_1652 | -
cis-3-Chloro-2-propene-1-ol:NAD+ oxidoreductase | NAD + cis-3-Chloro-2-propene-1-ol <=> H+ + NADH + cis-3-Chloroallyl aldehyde | cytosol | 1.1.1.1 | k141_117097_522_1652 | -
Ribulose Phosphate 3 Epimerase | L-ribulose-5-phosphate <=> L-Xylulose 5-phosphate | cytosol | 5.1.3.1 | k141_131506_2140_1490 | -

Subsystem: heterolactic fermentation